No description (dengxiao01/model_contorl), a genome-scale metabolic model of Thermoplasma acidophilum DSM 1728: subsystems with one or two reactions
The model file names no subsystems; reactions are grouped by the subsystem or pathway that their identifiers have in BiGG, VMH, KEGG or MetaCyc, so a group may be only a fragment of its pathway.

Glutamate metabolism
- L-glutamine + H2O ⇌ NH4(+) + L-glutamate in the generic compartment 1. mnxr100030 (EC 1.4.1.13, 1.4.1.14, 1.4.7.1, 2.4.2.14, 3.5.1.2, 3.5.1.38, 4.3.3.6, 6.3.4.2, 6.3.5.2, 6.3.5.4, 6.3.5.5, 6.3.5.7), encoded by pdxT;Ta0009 or purQ;Ta1318.

Lipid & Cell Wall Metabolism
- diphosphate + sn-3-O-(geranylgeranyl)glycerol 1-phosphate ⇌ sn-glycerol 1-phosphate + (2E,6E,10E)-geranylgeranyl diphosphate in the generic compartment 1. mnxr100116 (EC 2.5.1.41), encoded by Ta0995.
- NADH + H(+) + dihydroxyacetone phosphate ⇌ sn-glycerol 1-phosphate + NAD(+) in the generic compartment 1. mnxr99843 (EC 1.1.1.261), encoded by egsA;Ta1158.

Threonine and Lysine Metabolism
- O-phospho-L-homoserine + H(+) + ADP ⇌ L-homoserine + ATP in the generic compartment 1. mnxr100737 (EC 2.7.1.39), encoded by thrB;Ta0530.
- L-lysine + CO2 ⇌ H(+) + meso-2,6-diaminoheptanedioate in the generic compartment 1. mnxr190874 (EC 4.1.1.20), encoded by lysA;Ta0788.

Biosynthesis of steroids
- dimethylallyl diphosphate ⇌ isopentenyl diphosphate in the generic compartment 1. mnxr100796 (EC 5.3.3.2), encoded by fni;Ta0102.

Citric Acid Cycle
- NADH + H(+) + oxaloacetate ⇌ (S)-malate + NAD(+) in the generic compartment 1. mnxr101439 (EC 1.1.1.27, 1.1.1.299, 1.1.1.37, 1.1.1.82), encoded by mdh;Ta0952.
- acetyl-CoA + oxaloacetate + H2O ⇌ citrate + H(+) + CoA in the generic compartment 1. mnxr190844 (EC 2.3.3.1, 2.3.3.14, 2.3.3.16, 2.3.3.3, 4.1.3.7), encoded by gltA;Ta0169.

Glycolysis/Gluconeogenesis/Entner-Doudoroff pathway
- (2R)-2-phosphoglycerate ⇌ (2R)-3-phosphoglycerate in the generic compartment 1. mnxr102547 (EC 5.4.2.1, 5.4.2.11, 5.4.2.12), encoded by apgM;Ta0413 or Ta1347.

Phenylalanine, tyrosine and tryptophan biosynthesis
- 3-phosphoshikimate + phosphoenolpyruvate ⇌ 5-O-(1-carboxyvinyl)-3-phosphoshikimate + phosphate in the generic compartment 1. mnxr103226 (EC 2.5.1.19), encoded by aroA;Ta0282.

Methane metabolism
- (2R)-O-phospho-3-sulfolactate + H2O ⇌ (R)-3-sulfolactate + phosphate in the generic compartment 1. mnxr109837 (EC 3.1.3.71), encoded by comB;Ta1432.

Terpenoid backbone biosynthesis
- isopentenyl phosphate + ATP ⇌ ADP + isopentenyl diphosphate in the generic compartment 1. mnxr113468 (EC 2.7.4.-, 2.7.4.26), encoded by Ta0103.

6-hydroxymethyl-dihydropterin diphosphate biosynthesis II (Methanocaldococcus)
- GTP + H2O ⇌ diphosphate + H(+) + 7,8-dihydroneopterin 2',3'-cyclic phosphate + formate in the generic compartment 1. mnxr113703 (EC 3.5.4.39), encoded by mptA;Ta1138.

Thiamine metabolism
- 4-amino-2-methyl-5-(diphosphooxymethyl)pyrimidine + 2 H(+) + 2-(2-carboxy-4-methylthiazol-5-yl)ethyl phosphate ⇌ diphosphate + CO2 + thiamine phosphate in the generic compartment 1. mnxr114031 (EC 2.5.1.3), encoded by thiE;Ta1277.

thiamine diphosphate biosynthesis I (E. coli)
- 4-amino-2-methyl-5-(diphosphooxymethyl)pyrimidine + 2 H(+) + 2-[(2R,5Z)-2-carboxy-4-methylthiazol-5(2H)-ylidene]ethyl phosphate ⇌ diphosphate + CO2 + thiamine phosphate in the generic compartment 1. mnxr114610 (EC 2.5.1.3), encoded by thiE;Ta1277.

L-rhamnose degradation II
- L-rhamnono-1,4-lactone + H(+) + NADPH ⇌ L-rhamnofuranose + NADP(+) in the generic compartment 1. mnxr119587 (EC 1.1.1.-, 1.1.1.377, 1.1.1.378), encoded by rhaD;Ta0747;Ta0747P.

molybdenum cofactor biosynthesis
- (8S)-3',8-cyclo-7,8-dihydroguanosine 5'-triphosphate ⇌ cyclic pyranopterin phosphate + diphosphate in the generic compartment 1. mnxr121181 (EC 4.6.1.17), encoded by moaC;Ta0492.

chitin biosynthesis
- beta-D-glucose + alpha-D-glucose ⇌ alpha,alpha-trehalose + H2O in the generic compartment 1. mnxr124067 (EC 3.2.1.28), encoded by Ta0286.

Oxidative Phosphorylation
- diphosphate + H2O ⇌ H(+) + 2 phosphate in the generic compartment 1. mnxr145285 (EC 3.1.3.1, 3.1.3.2, 3.6.1.1, 3.6.2.1), encoded by ppa;Ta0399.

Carbohydrates and related molecules
- 2-(3,4-dihydroxybenzoyloxy)-4,6-dihydroxybenzoate + CO ⇌ quercetin + O2 in the generic compartment 1. mnxr146196 (EC 1.13.11.24), encoded by Ta0133.
- NADH + H(+) + D-glucono-1,5-lactone ⇌ D-glucose + NAD(+) in the generic compartment 1. mnxr192061 (EC 1.1.1.118, 1.1.1.121, 1.1.1.359, 1.1.1.370, 1.1.1.47), encoded by gdh;Ta0897.

Calvin-Benson-Bassham cycle
- D-ribulose 5-phosphate ⇌ aldehydo-D-ribose 5-phosphate in the generic compartment 1. mnxr146354 (EC 5.3.1.6, 5.3.1.9), encoded by rpiA;Ta0878.

Glycine, serine and threonine metabolism
- (1S,2R)-1-C-(indol-3-yl)glycerol 3-phosphate + L-serine ⇌ D-glyceraldehyde 3-phosphate + L-tryptophan + H2O in the generic compartment 1. mnxr146414 (EC 4.2.1.20), encoded by trpB;Ta0669.

superpathway of adenosylcobalamin salvage from cobinamide I
- adenosylcob(III)inamide-GDP + alpha-ribazole 5'-phosphate ⇌ GMP + H(+) + adenosylcob(III)alamin 5'-phosphate in the generic compartment 1. mnxr151023 (EC 2.7.8.26), encoded by cobS;Ta1079.

pyridoxal 5'-phosphate biosynthesis II
- pyridoxal 5'-phosphate + H(+) + L-glutamate + phosphate + 3 H2O ⇌ L-glutamine + aldehydo-D-ribose 5-phosphate + D-glyceraldehyde 3-phosphate in the generic compartment 1. mnxr151980 (EC 4.3.3.6), encoded by pdxS;Ta0522 or pdxT;Ta0009.

Biomass and maintenance functions
- H(+) + ADP + phosphate ⇌ ATP + H2O in the generic compartment 1. mnxr153054 (EC 2.3.1.193, 2.7.1.1, 2.7.1.2, 2.7.11.24, 3.1.3.1, 3.1.3.2, 3.1.3.29, 3.4.21.53, 3.6.1.-, 3.6.1.15, 3.6.1.3, 3.6.1.5, 3.6.1.8, 3.6.2.1, 3.6.3.1, 3.6.3.10, 3.6.3.11, 3.6.3.12, 3.6.3.14, 3.6.3.15, 3.6.3.16, 3.6.3.17, 3.6.3.18, 3.6.3.19, 3.6.3.2, 3.6.3.20, 3.6.3.21, 3.6.3.22, 3.6.3.23, 3.6.3.24, 3.6.3.25, 3.6.3.26, 3.6.3.27, 3.6.3.28, 3.6.3.29, 3.6.3.3, 3.6.3.30, 3.6.3.31, 3.6.3.32, 3.6.3.33, 3.6.3.34, 3.6.3.35, 3.6.3.36, 3.6.3.37, 3.6.3.38, 3.6.3.39, 3.6.3.4, 3.6.3.40, 3.6.3.41, 3.6.3.42, 3.6.3.43, 3.6.3.44, 3.6.3.46, 3.6.3.47, 3.6.3.48, 3.6.3.49, 3.6.3.5, 3.6.3.50, 3.6.3.51, 3.6.3.52, 3.6.3.53, 3.6.3.54, 3.6.3.55, 3.6.3.6, 3.6.3.7, 3.6.3.8, 3.6.3.9, 3.6.4.1, 3.6.4.10, 3.6.4.11, 3.6.4.12, 3.6.4.13, 3.6.4.2, 3.6.4.3, 3.6.4.4, 3.6.4.5, 3.6.4.6, 3.6.4.7, 3.6.4.8, 3.6.4.9, 5.6.1.1, 5.6.1.7, 5.6.1.8, 7.1.2.1, 7.1.2.2, 7.6.2.1, 7.6.2.2), encoded by hel308;Ta0835 or Ta0057.

Purine metabolism
- carbamoyl phosphate + H(+) + ADP + H2O ⇌ ATP + hydrogencarbonate + NH4(+) in the generic compartment 1. mnxr153144 (EC 2.7.2.2), encoded by arcC;Ta1350.
- (2S)-2-[5-amino-1-(5-phospho-beta-D-ribosyl)imidazole-4-carboxamido]succinate + 2 H(+) + ADP + phosphate ⇌ L-aspartate + ATP + 5-amino-1-(5-phospho-D-ribosyl)imidazole-4-carboxylate in the generic compartment 1. mnxr192576 (EC 6.3.2.6), encoded by purC;Ta0309.

One carbon pool by folate
- 5-formyltetrahydrofolate + ATP ⇌ ADP + 5,10-methenyltetrahydrofolate + phosphate in the generic compartment 1. mnxr153621 (EC 6.3.3.2), encoded by Ta1476.

Methionine Metabolism
- (S)-S-adenosyl-L-methionine + diphosphate + phosphate ⇌ ATP + L-methionine + H2O in the generic compartment 1. mnxr188373 (EC 2.5.1.6), encoded by mat;Ta0059.
- S-adenosyl-L-homocysteine + H2O ⇌ adenosine + L-homocysteine in the generic compartment 1. mnxr190611 (EC 3.3.1.1), encoded by ahcY;Ta0469.

Purine catabolism
- ITP + H2O ⇌ IDP + H(+) + phosphate in the generic compartment 1. mnxr189684 (EC 3.6.1.-, 3.6.1.15, 3.6.1.3, 3.6.1.5, 3.6.1.73), encoded by coaD;Ta1194.

Methionine metabolism;Urea cycle and metabolism of amino groups
- S-methyl-5'-thioadenosine + spermidine + H(+) ⇌ S-adenosyl 3-(methylsulfanyl)propylamine + putrescine in the generic compartment 1. mnxr190686 (EC 2.5.1.16), encoded by speE;Ta0355.

Cofactor and Prosthetic Group Biosynthesis, Pantothenate and CoA Biosynthesis
- 3'-dephospho-CoA + diphosphate ⇌ H(+) + (R)-4'-phosphopantetheine + ATP in the generic compartment 1. mnxr190696 (EC 2.7.7.3), encoded by coaD;Ta1194.

Galactose metabolism
- NADH + H(+) + D-galactono-1,4-lactone ⇌ D-galactose + NAD(+) in the generic compartment 1. mnxr192073 (EC 1.1.1.121, 1.1.1.376, 1.1.1.48), encoded by gdh;Ta0897.
- D-galactose + NADP(+) ⇌ H(+) + D-galactono-1,5-lactone + NADPH in the generic compartment 1. mnxr192075 (EC 1.1.1.120, 1.1.1.179, 1.1.1.359, 1.1.1.360, 1.1.1.47, 1.1.1.48, 1.3.1.20), encoded by gdh;Ta0897.

Riboflavin metabolism
- CDP + FMN + H(+) ⇌ CTP + riboflavin in the generic compartment 1. mnxr192247 (EC 2.7.1.161), encoded by ribK;Ta1064.
- FMN + H(+) + ATP ⇌ FAD + diphosphate in the generic compartment 1. mnxr192639 (EC 2.7.7.2), encoded by ribL;Ta1139.

Nicotinate and nicotinamide metabolism
- diphosphate + NAD(+) ⇌ H(+) + beta-nicotinamide D-ribonucleotide + ATP in the generic compartment 1. mnxr95841 (EC 2.7.7.1, 2.7.7.18), encoded by Ta0774.

Nucleotide Metabolism
- NADH + H(+) + orotate ⇌ (S)-dihydroorotate + NAD(+) in the generic compartment 1. mnxr97424 (EC 1.3.1.14, 1.3.3.2), encoded by pyrD;Ta0404.